One subsystem of AGORA2 Burkholderia cenocepacia HI2424, a genome-scale metabolic model of Burkholderia cenocepacia HI2424, version 2.01: 20 reactions and 42 genes.

- 5-amino-1-(5-phospho-D-ribosyl)imidazole-4-carboxylate + H+ -> 5-amino-1-(5-phospho-D-ribosyl)imidazole + CO2 in the cytosol. 5aizc decarboxylase (EC 4.1.1.21), encoded by (BCEN2424_RS13120 and BCEN2424_RS13125) or BCEN2424_RS13120 or BCEN2424_RS13125.
- 5-Hydroxyisourate + H2O <-> 5-Hydroxy-2-oxo-4-ureido-2,5-dihydro-1H-imidazole-5-carboxylate + H+ in the cytosol. 5-Hydroxyisourate amidohydrolase, encoded by WP_041489155.1 or BCEN2424_RS03355 or WP_011544738.1 or BCEN2424_RS04290 or BCEN2424_RS26340 or WP_011546872.1.
- Adenosine + H2O + H+ -> Inosine + Ammonium in the cytosol. Adenosine Deaminase (EC 3.5.4.4), encoded by BCEN2424_RS05060 or WP_006476603.1 or BCEN2424_RS25980 or WP_011546933.1.
- Inosine + phosphate <-> Hypoxanthine + alpha-D-Ribose 1-phosphate in the cytosol. Purine-Nucleoside Phosphorylase (Inosine) (EC 2.4.2.1, 2.4.2.15), encoded by (BCEN2424_RS30625 or BCEN2424_RS22210 or BCEN2424_RS31260 or BCEN2424_RS24935 or BCEN2424_RS15735 or BCEN2424_RS26535) or (WP_006478947.1 or WP_011545695.1 or WP_006480691.1) or WP_011546009.1.
- Deoxyinosine + phosphate <-> 2-Deoxy-D-ribose 1-phosphate + Hypoxanthine in the cytosol. Purine-Nucleoside Phosphorylase (Deoxyinosine) (EC 2.4.2.1, 2.4.2.4), encoded by (BCEN2424_RS26535 or BCEN2424_RS24935 or BCEN2424_RS31260 or BCEN2424_RS15735 or BCEN2424_RS22210 or BCEN2424_RS30625) or (WP_006480691.1 or WP_006478947.1 or WP_011545695.1).
- 2-deoxyadenosine + phosphate <-> 2-Deoxy-D-ribose 1-phosphate + Adenine in the cytosol. Purine-Nucleoside Phosphorylase (Deoxyadenosine) (EC 2.4.2.1), encoded by (BCEN2424_RS22210 or BCEN2424_RS30625 or BCEN2424_RS31260 or BCEN2424_RS24935 or BCEN2424_RS15735 or BCEN2424_RS26535) or (WP_006480691.1 or WP_006478947.1 or WP_011545695.1).
- Deoxyguanosine + phosphate <-> 2-Deoxy-D-ribose 1-phosphate + Guanine in the cytosol. Purine-Nucleoside Phosphorylase (Deoxyguanosine) (EC 2.4.2.1, 2.4.2.4), encoded by (BCEN2424_RS26535 or BCEN2424_RS22210 or BCEN2424_RS30625 or BCEN2424_RS31260 or BCEN2424_RS15735 or BCEN2424_RS24935) or (WP_006480691.1 or WP_011545695.1 or WP_006478947.1).
- Guanine + H2O + H+ -> Ammonium + Xanthine in the cytosol. Guanine Deaminase (EC 3.5.4.3), encoded by (BCEN2424_RS09705 or WP_011544860.1 or BCEN2424_RS05055) or (BCEN2424_RS05060 or WP_006476603.1 or BCEN2424_RS25980 or WP_011546933.1).
- H2O + Xanthine <-> 5-Ureido-4-imidazole carboxylate + H+ in the cytosol. Xanthine hydrolysis, encoded by WP_011546699.1.
- 5-Phospho-alpha-D-ribose 1-diphosphate + Xanthine -> Diphosphate + Xanthosine 5-phosphate in the cytosol. xanthine phosphoribosyltransferase (EC 2.4.2.22, 2.4.2.8), encoded by BCEN2424_RS02940 or WL90_RS02710 [WP_006489240.1].
- H2O + NAD+ + Xanthine -> H+ + NADH + Urate in the cytosol. Xanthine:NAD+ Oxidoreductase (EC 1.17.1.4), encoded by BCEN2424_RS14760 or (BCEN2424_RS04115 and BCEN2424_RS04115 and BCEN2424_RS04120).
- Guanosine + phosphate <-> Guanine + alpha-D-Ribose 1-phosphate in the cytosol. Purine-Nucleoside Phosphorylase (Guanosine) (EC 2.4.2.1, 2.4.2.15), encoded by (BCEN2424_RS22210 or BCEN2424_RS30625 or BCEN2424_RS31260 or BCEN2424_RS24935 or BCEN2424_RS15735 or BCEN2424_RS26535) or (WP_006480691.1 or WP_011545695.1 or WP_006478947.1) or WP_011546009.1.
- Nebularine + phosphate <-> Purine + alpha-D-Ribose 1-phosphate in the cytosol. Purine nucleoside:orthophosphate ribosyltransferase, encoded by WP_006480691.1 or WP_006478947.1 or WP_011545695.1.
- Adenosine + H2O -> Adenine + D-ribose in the cytosol. adenosine hydrolase (EC 3.2.2.8), encoded by (BCEN2424_RS25995 or WP_011546930.1) or (WP_011546701.1 or BCEN2424_RS01310).
- Allantoin + H2O -> allantoate + H+ in the cytosol. allantoinase (EC 3.5.2.5), encoded by WP_011549581.1.
- allantoate + H2O <-> (-)-Ureidoglycolate + Urea in the cytosol. Allantoate amidinohydrolase (EC 3.5.3.4), encoded by WP_006478544.1 or BCEN2424_RS09730 or BCEN2424_RS03215 or WP_011544565.1.
- NAD+ + (-)-Ureidoglycolate -> H+ + NADH + Oxalureate in the cytosol. ureidoglycolate dehydrogenase (EC 1.1.1.154), encoded by BCEN2424_RS23000 or BCEN2424_RS23000.
- NADP+ + (-)-Ureidoglycolate <-> H+ + NADPH + Oxalureate in the cytosol. (S)-urdglyc[c]:nad[c]P+ oxidoreductase (EC 1.1.1.154), encoded by BCEN2424_RS23000 or BCEN2424_RS23000.
- Allantoin <-> (R)-Allantoin in the cytosol. (S)(+)-Allantoin racemase, encoded by BCEN2424_RS09745.
- N-Formimidoylglycine <-> 4-Imidazolone + H2O + H+ in the cytosol. N-Formiminoglycine hydroxylase, encoded by WP_011546699.1.

Subsystem: Purine catabolism